Cardiolipin Biosynthesis CL(i-12:0/i-15:0/a-25:0/i-21:0) (SMP0052137, PW053045)

Organism: Homo sapiens
Category: Disease

Description
Cardiolipin (CL) is an important component of the inner mitochondrial membrane where it constitutes about 20% of the total lipid composition. It is essential for the optimal function of numerous enzymes that are involved in mitochondrial energy metabolism. (Wikipedia) Cardiolipin biosynthesis occurs mainly in the mitochondria, but there also exists an alternative synthesis route for CDP-diacylglycerol that takes place in the endoplasmic reticulum. This second route may supplement this pathway. All membrane-localized enzymes are coloured dark green in the image. First, dihydroxyacetone phosphate (or glycerone phosphate) from glycolysis is used by the cytosolic enzyme glycerol-3-phosphate dehydrogenase [NAD(+)] to synthesize sn-glycerol 3-phosphate. Second, the mitochondrial outer membrane enzyme glycerol-3-phosphate acyltransferase esterifies an acyl-group to the sn-1 position of sn-glycerol 3-phosphate to form 1-acyl-sn-glycerol 3-phosphate (lysophosphatidic acid or LPA). Third, the enzyme 1-acyl-sn-glycerol-3-phosphate acyltransferase converts LPA into phosphatidic acid (PA or 1,2-diacyl-sn-glycerol 3-phosphate) by esterifying an acyl-group to the sn-2 position of the glycerol backbone. PA is then transferred to the inner mitochondrial membrane to continue cardiolipin synthesis. Fourth, magnesium-dependent phosphatidate cytidylyltransferase catalyzes the conversion of PA into CDP-diacylglycerol. Fifth, CDP-diacylglycerol--glycerol-3-phosphate 3-phosphatidyltransferase synthesizes phosphatidylglycerophosphate (PGP). Sixth, phosphatidylglycerophosphatase and protein-tyrosine phosphatase dephosphorylates PGP to form phosphatidylglycerol (PG). Last, cardiolipin synthase catalyzes the synthesis of cardiolipin by transferring a phosphatidyl group from a second CDP-diacylglycerol to PG. It requires a divalent metal cation cofactor. Newly synthesized cardiolipins undergo remodeling, a process carried out by the enzyme tafazzin. A mutated tafazzin gene disrupts this post-synthetic remodeling and causes Barth syndrome (BTHS), an X-linked human disease (PMID: 16973164). BTHS patients seem to lack acyl specificity and consequently, many potential cardiolipin species can exist (PMID: 16226238).

Proteins
Phosphatidate cytidylyltransferase 2 (CDS2, O95674); Cardiolipin synthase (CRLS1, Q9UJA2); CDP-diacylglycerol--glycerol-3-phosphate 3-phosphatidyltransferase, mitochondrial (PGS1, Q32NB8); Glycerol-3-phosphate acyltransferase 1, mitochondrial (GPAM, Q9HCL2); Glycerol-3-phosphate dehydrogenase [NAD(+)], cytoplasmic (GPD1, P21695); Phosphatidylglycerophosphatase and protein-tyrosine phosphatase 1 (PTPMT1, Q8WUK0); 1-acyl-sn-glycerol-3-phosphate acyltransferase epsilon (AGPAT5, Q9NUQ2)

Metabolites
CDP-DG(a-25:0/i-21:0); CDP-DG(i-12:0/i-15:0); CL(i-12:0/i-15:0/a-25:0/i-21:0); Coenzyme A; Cytidine monophosphate; Cytidine triphosphate; Dihydroxyacetone phosphate; Glycerol 3-phosphate; Hydrogen Ion; Isododecanoyl-CoA; Isopentadecanoyl-CoA; LPA(i-12:0/0:0); NAD; NADH; PA(i-12:0/i-15:0); PG(i-12:0/i-15:0); PGP(i-12:0/i-15:0); Phosphate; Pyrophosphate; Water

Steps
1. NADH + Dihydroxyacetone phosphate + Hydrogen Ion => NAD + Glycerol 3-phosphate; catalysed by Glycerol-3-phosphate dehydrogenase [NAD(+)], cytoplasmic (GPD1)
2. Isododecanoyl-CoA + Glycerol 3-phosphate => Coenzyme A + LPA(i-12:0/0:0); catalysed by Glycerol-3-phosphate acyltransferase 1, mitochondrial (GPAM)
3. LPA(i-12:0/0:0) + Isopentadecanoyl-CoA => Coenzyme A + PA(i-12:0/i-15:0); catalysed by 1-acyl-sn-glycerol-3-phosphate acyltransferase epsilon (AGPAT5)
4. Cytidine triphosphate + PA(i-12:0/i-15:0) => Pyrophosphate + CDP-DG(i-12:0/i-15:0); catalysed by Phosphatidate cytidylyltransferase 2 (CDS2); EC 2.7.7.41
5. Glycerol 3-phosphate + CDP-DG(i-12:0/i-15:0) => PGP(i-12:0/i-15:0) + Cytidine monophosphate; catalysed by CDP-diacylglycerol--glycerol-3-phosphate 3-phosphatidyltransferase, mitochondrial (PGS1); EC 2.7.8.5
6. PGP(i-12:0/i-15:0) + Water => PG(i-12:0/i-15:0) + Phosphate; catalysed by Phosphatidylglycerophosphatase and protein-tyrosine phosphatase 1 (PTPMT1)
7. PG(i-12:0/i-15:0) + CDP-DG(a-25:0/i-21:0) => Cytidine monophosphate + CL(i-12:0/i-15:0/a-25:0/i-21:0); catalysed by Cardiolipin synthase (CRLS1)

Linked pathways
Glycolysis via Dihydroxyacetone phosphate

References
PMID 16678169, PMID 21173190, PMID 22409430, PMID 18238778, PMID 16460752, PMID 24549054, PMID 7772607, PMID 14702039, PMID 17974005